AGORA2 Salmonella enterica subsp enterica serovar Enteritidis str 77 0424, a genome-scale metabolic model of Salmonella enterica subsp enterica serovar Enteritidis str 77 0424: subsystems with one or two reactions

1. 3-Hydroxypropionyl-CoA hydro-lyase
   3-hydroxypropanoyl-CoA(4-) <=> H2O + acryloyl-CoA(4-)  (cytosol)
   Genes: SEEE0424_RS24355 or SEEE0424_RS29985
Subsystem: Carbon fixation pathways in prokaryotes

1. 2 aminoethylphosphonate pyruvate transaminase, EC 2.6.1.37
   (2-Aminoethyl)phosphonate + Pyruvate => L-alanine + Phosphonoacetaldehyde  (cytosol)
   Genes: SEEE0424_RS35620
Subsystem: Phosphonate and phosphinate metabolism

1. Acylamide aminohydrolase, EC 3.5.1.4
   Benzamide + H2O => benzoate + Ammonium  (cytosol)
   Genes: SEEE0424_RS34680 or SEEE0424_RS36235
Subsystem: Aminobenzoate degradation

1. Benzamide diffusion extracellular to periplasm
   Benzamide [extracellular space] <=> Benzamide [periplasm]
Subsystem: Transport, extracellular

1. isochorismatase, EC 3.3.2.1
   H2O + Isochorismate => 2,3-Dihydro-2,3-dihydroxybenzoate + Pyruvate  (cytosol)
   Genes: SEEE0424_RS34850
2. 2,3-dihydro-2,3-dihydroxybenzoate dehydrogenase, EC 1.3.1.28
   2,3-Dihydro-2,3-dihydroxybenzoate + NAD+ <=> 2,3-Dihydroxybenzoate + H+ + NADH  (cytosol)
   Genes: SEEE0424_RS34845
Subsystem: Biosynthesis of siderophore group nonribosomal peptides

1. Glucose-1-Phosphate Thymidylyltransferase, EC 2.7.7.24
   dTTP + D-Glucose 1-phosphate + H+ => dTDP-glucose(2-) + Diphosphate  (cytosol)
   Genes: SEEE0424_RS24075 or SEEE0424_RS38120
2. DTDPglucose 4, 6-Dehydratase, EC 4.2.1.46
   dTDP-glucose(2-) => dTDP-4-dehydro-6-deoxy-alpha-D-glucose(2-) + H2O  (cytosol)
   Genes: SEEE0424_RS38085 or SEEE0424_RS38130 or SEEE0424_RS24070
Subsystem: Nucleotide sugar metabolism

1. glutamyl-tRNA reductase, EC 1.2.1.70
   L-Glutamyl-tRNA(Glu) + H+ + NADPH => L-Glutamate 1-semialdehyde + NADP+ + tRNA (Glu)  (cytosol)
   Genes: SEEE0424_RS25660
2. Glutamyl-tRNA synthetase, EC 6.1.1.17
   ATP + L-glutamate + tRNA (Glu) => AMP + L-Glutamyl-tRNA(Glu) + Diphosphate  (cytosol)
   Genes: SEEE0424_RS29825
Subsystem: tRNA Charging

1. Carboxylic Acid Dissociation, EC 4.2.1.1
   CO2 + H2O <=> H+ + Bicarbonate  (cytosol)
   Genes: SEEE0424_RS26715 or SEEE0424_RS28955
Subsystem: Miscellaneous

1. Isopentenyl-Diphosphate D-Isomerase, EC 5.3.3.2
   Isopentenyl diphosphate <=> Dimethylallyl diphosphate  (cytosol)
   Genes: SEEE0424_RS43995
Subsystem: Squalene and cholesterol synthesis

1. phosphonoacetaldehyde hydrolase, EC 3.11.1.1
   H2O + Phosphonoacetaldehyde => Acetaldehyde + phosphate  (cytosol)
   Genes: SEEE0424_RS35615
Subsystem: Aminophosphonate metabolism

1. Inorganic Diphosphatase, EC 3.6.1.1
   H2O + Diphosphate => H+ + 2 phosphate  (cytosol)
   Genes: SEEE0424_RS37160
Subsystem: Oxidative phosphorylation

1. RE1944, EC 2.3.1.65
   ATP + Lipoate <=> lipoyl-AMP(1-) + Diphosphate  (cytosol)
   Genes: SEEE0424_RS32620 or SEEE0424_RS32615
Subsystem: Lipoate metabolism

1. Selenophosphate Synthase, EC 2.7.9.3
   ATP + H2O + Selenide => AMP + phosphate + Selenophosphate  (cytosol)
   Genes: SEEE0424_RS40755
Subsystem: Selenoamino acid metabolism

1. Acetyl-CoA:acetoacetyl-CoA transferase, alpha subunit (EC 2.8.3.8), EC 2.8.3.-
   Naphthyl-2-methyl-succinic acid + Succinyl-CoA <=> Naphthyl-2-methyl-succinyl-CoA + Succinate  (cytosol)
   Genes: SEEE0424_RS41040 and SEEE0424_RS41040
Subsystem: Naphthalene degradation